One subsystem of Methanothermobacter_A_sp_ (MetabioinfomicsLab/Sanguineti_2025_code), a genome-scale metabolic model of an organism or community that the file does not name: 12 reactions and 4 genes.

1. L-arogenate hydro-lyase (decarboxylating; L-phenylalanine-forming), EC 4.2.1.51
   H+ + Pretyrosine -> CO2 + H2O + L-Phenylalanine  (cytosol)
   Genes: mca_mca_bin_63425_contig_29678_3833_4636

2. L-Phenylalanine:2-oxoglutarate aminotransferase, EC 2.6.1.1
   2-Oxoglutarate + L-Phenylalanine <-> L-Glutamate + Phenylpyruvate  (cytosol)
   Genes: mca_mca_bin_63425_contig_11474_1425_334 or mca_mca_bin_63425_contig_180027_48_1082

3. L-Aspartate:2-oxoglutarate aminotransferase, EC 2.6.1.1
   2-Oxoglutarate + L-Aspartate <-> Oxaloacetate + L-Glutamate  (cytosol)
   Genes: mca_mca_bin_63425_contig_180027_48_1082

4. L-Tyrosine:2-oxoglutarate aminotransferase, EC 2.6.1.1
   2-Oxoglutarate + L-Tyrosine <-> L-Glutamate + p-hydroxyphenylpyruvate  (cytosol)
   Genes: mca_mca_bin_63425_contig_11474_1425_334 or mca_mca_bin_63425_contig_180027_48_1082

5. L-Cysteine:2-oxoglutarate aminotransferase, EC 2.6.1.1
   2-Oxoglutarate + L-Cysteine <-> L-Glutamate + Mercaptopyruvate  (cytosol)
   Genes: mca_mca_bin_63425_contig_180027_48_1082

6. L-Cysteate:2-oxoglutarate aminotransferase, EC 2.6.1.1
   2-Oxoglutarate + L-Cysteate <-> L-Glutamate + 3-Sulfopyruvate  (cytosol)
   Genes: mca_mca_bin_63425_contig_180027_48_1082

7. 3-Sulfino-L-alanine:2-oxoglutarate aminotransferase, EC 2.6.1.1
   2-Oxoglutarate + 3-Sulfinoalanine <-> L-Glutamate + 3-Sulfinopyruvate  (cytosol)
   Genes: mca_mca_bin_63425_contig_180027_48_1082

8. 2-keto-4-methylthiobutyrate transamination, EC 2.6.1.57
   L-Glutamate + 4-methylthio 2-oxobutyrate <-> L-Methionine + 2-Oxoglutarate  (cytosol)
   Genes: mca_mca_bin_63425_contig_11474_1425_334 or mca_mca_bin_63425_contig_180027_3_1082

9. L-erythro-4-Hydroxyglutamate:2-oxoglutarate aminotransferase, EC 2.6.1.1
   2-Oxoglutarate + (2S,4R)-2-amino-4-hydroxypentanedioate <-> L-Glutamate + (2R)-2-hydroxy-4-oxopentanedioate  (cytosol)
   Genes: mca_mca_bin_63425_contig_180027_48_1082

10. L-arogenate:2-oxoglutarate aminotransferase, EC 2.6.1.57
   Oxaloacetate + Pretyrosine <-> L-Aspartate + Prephenate  (cytosol)
   Genes: mca_mca_bin_63425_contig_11474_1425_334 or mca_mca_bin_63425_contig_180027_3_1082

11. prephenate hydro-lyase (decarboxylating; phenylpyruvate-forming), EC 4.2.1.51
   H+ + Prephenate -> CO2 + H2O + Phenylpyruvate  (cytosol)
   Genes: mca_mca_bin_63425_contig_29678_3833_4636

12. Chorismate pyruvatemutase, EC 5.4.99.5
   Chorismate -> Prephenate  (cytosol)
   Genes: mca_mca_bin_63425_contig_29678_3833_4636

Subsystem: seed.pwy28